A KEGG organism pathway
Organism: Beijerinckiaceae bacterium MG08 (Prokaryotes > Bacteria > Alphaproteobacteria > unclassified Beijerinckiaceae)
Projected from a reference pathway through KEGG orthologs, so not all of it need apply to this organism.
Only part of this genome's gene assignments is listed here.

Reaction sequence 1 (genes listed for only part of it):
1. D-Fructose 6-phosphate => D-Glucosamine 6-phosphate. Reaction R00768.
2. D-Glucosamine 6-phosphate <=> alpha-D-Glucosamine 1-phosphate. alpha-D-Glucosamine 1-phosphate <=> D-Glucosamine 6-phosphate (R02060, EC 5.4.2.10). Catalysed by phosphoglucosamine mutase: CU048_03725.
3. alpha-D-Glucosamine 1-phosphate => N-Acetyl-alpha-D-glucosamine 1-phosphate. Acetyl-CoA + alpha-D-Glucosamine 1-phosphate <=> CoA + N-Acetyl-alpha-D-glucosamine 1-phosphate (R05332, EC 2.3.1.157). Catalysed by bifunctional UDP-N-acetylglucosamine pyrophosphorylase / glucosamine-1-phosphate N-acetyltransferase: glmU (CU048_00050).
4. N-Acetyl-alpha-D-glucosamine 1-phosphate => UDP-N-acetyl-alpha-D-glucosamine. UTP + N-Acetyl-alpha-D-glucosamine 1-phosphate <=> Diphosphate + UDP-N-acetyl-alpha-D-glucosamine (R00416, EC 2.7.7.23). Catalysed by bifunctional UDP-N-acetylglucosamine pyrophosphorylase / glucosamine-1-phosphate N-acetyltransferase: glmU.
5. UDP-N-acetyl-alpha-D-glucosamine => UDP-N-acetyl-3-(1-carboxyvinyl)-D-glucosamine. Phosphoenolpyruvate + UDP-N-acetyl-alpha-D-glucosamine <=> UDP-N-acetyl-3-(1-carboxyvinyl)-D-glucosamine + Orthophosphate (R00660, EC 2.5.1.7). Catalysed by UDP-N-acetylglucosamine 1-carboxyvinyltransferase: murA (CU048_02935).
6. UDP-N-acetyl-3-(1-carboxyvinyl)-D-glucosamine => UDP-N-acetylmuramate. UDP-N-acetylmuramate + NAD+ <=> UDP-N-acetyl-3-(1-carboxyvinyl)-D-glucosamine + NADH + H+ (R03191, EC 1.3.1.98). Catalysed by UDP-N-acetylmuramate dehydrogenase: CU048_13415. Alternatively: UDP-N-acetylmuramate + NADP+ <=> UDP-N-acetyl-3-(1-carboxyvinyl)-D-glucosamine + NADPH + H+ (R03192, EC 1.3.1.98). Catalysed by UDP-N-acetylmuramate dehydrogenase: CU048_13415.

Further reactions:
* D-Glucose 1-phosphate <=> UDP-glucose. UTP + D-Glucose 1-phosphate <=> Diphosphate + UDP-glucose (R00289, EC 2.7.7.9). Catalysed by UTP--glucose-1-phosphate uridylyltransferase: galU (CU048_13140).
* UDP-glucuronate => UDP-D-xylose. UDP-glucuronate <=> UDP-D-xylose + CO2 (R01384, EC 4.1.1.35). Catalysed by UDP-glucuronate decarboxylase: CU048_03155.
* UDP-glucose <=> UDP-alpha-D-galactose (R00291, EC 5.1.3.2). Catalysed by UDP-glucose 4-epimerase: galE (CU048_09395).
* N-Acetyl-D-glucosamine 6-phosphate => D-Glucosamine 6-phosphate. N-Acetyl-D-glucosamine 6-phosphate + H2O <=> D-Glucosamine 6-phosphate + Acetate (R02059, EC 3.5.1.25). Catalysed by N-acetylglucosamine-6-phosphate deacetylase: nagA (CU048_03325).
* Chitobiose => N-Acetyl-D-glucosamine. Chitobiose + H2O <=> 2 N-Acetyl-D-glucosamine (R00022, EC 3.2.1.52). Catalysed by beta-N-acetylhexosaminidase: CU048_13990.
* D-Glucose 1-phosphate <=> ADP-glucose. ATP + D-Glucose 1-phosphate <=> Diphosphate + ADP-glucose (R00948, EC 2.7.7.27). Catalysed by glucose-1-phosphate adenylyltransferase: glgC (CU048_13190).
* D-Glucose 1-phosphate => dTDP-glucose. dTTP + D-Glucose 1-phosphate <=> Diphosphate + dTDP-glucose (R02328, EC 2.7.7.24). Catalysed by glucose-1-phosphate thymidylyltransferase: rfbA (CU048_15625).

This pathway is Amino sugar and nucleotide sugar metabolism - Beijerinckiaceae bacterium MG08.
KEGG pathway bbai00520
Class: Metabolism > Glycan biosynthesis and metabolism

Modules complete in this genome:
* UDP-Glc biosynthesis, Glc => UDP-Glc (M00549)
* UDP-GlcNAc biosynthesis, prokaryotes, Fru-6P => UDP-GlcNAc (M00909)
* UDP-MurNAc biosynthesis, Fru-6P => UDP-MurNAc (M00995)
